AGORA2 Acinetobacter baumannii ABIsac ColiR: Tryptophan metabolism
Organism: Acinetobacter baumannii ABIsac ColiR
11 reactions and 21 genes.

- 2 Acetyl-CoA <-> Acetoacetyl-CoA + Coenzyme A in the cytosol. Acetyl Coenzyme A C-Acetyltransferase (EC 2.3.1.9), encoded by (BN50_RS11395 or BN50_RS09205 or BN50_RS01740 or BN50_RS15485 or BN50_RS15440) or (BN50_RS10180 or BN50_RS09205 or BN50_RS01740 or BN50_RS10380 or BN50_RS07015 or BN50_RS11395 or BN50_RS15485 or BN50_RS15440).
- chorismate + L-glutamine -> anthranilate + L-glutamate + proton + Pyruvate in the cytosol. anthranilate synthase (EC 4.1.3.27), encoded by 1200351.3.2569_2.peg or 1200351.3.310_1.peg.
- anthranilate + 5-Phospho-alpha-D-ribose 1-diphosphate -> Diphosphate + N-(5-Phospho-D-ribosyl)anthranilate in the cytosol. anthranilate phosphoribosyltransferase (EC 2.4.2.18), encoded by 1200351.3.2572_5.peg.
- N-(5-Phospho-D-ribosyl)anthranilate <-> 1-(2-Carboxyphenylamino)-1-deoxy-D-ribulose 5-phosphate in the cytosol. phosphoribosylanthranilate isomerase (EC 5.3.1.24), encoded by 1200351.3.3066_6.peg.
- 1-(2-Carboxyphenylamino)-1-deoxy-D-ribulose 5-phosphate + proton -> C-(3-Indolyl)-glycerol 3-phosphate + Carbon dioxide + Water in the cytosol. indole-3-glycerol-phosphate synthase (EC 4.1.1.48), encoded by 1200351.3.2573_9.peg.
- C-(3-Indolyl)-glycerol 3-phosphate + L-serine -> Glyceraldehyde 3-phosphate + Water + L-tryptophan in the cytosol. tryptophan synthase (indoleglycerol phosphate) (EC 4.2.1.20), encoded by 1200351.3.3059_10.peg or 1200351.3.3065_11.peg.
- C-(3-Indolyl)-glycerol 3-phosphate <-> Glyceraldehyde 3-phosphate + Indole in the cytosol. (1S,2R)-1-C-(indol-3-yl)glycerol 3-phosphate (EC 4.2.1.20), encoded by BN50_RS15595 and BN50_RS15570.
- Indole + L-serine -> Water + L-tryptophan in the cytosol. tryptophan synthase (indole) (EC 4.2.1.122, 4.2.1.20), encoded by BN50_RS15570 and BN50_RS15595.
- chorismate + Ammonium -> anthranilate + Water + proton + Pyruvate in the cytosol. anthranilate synthase 2 (EC 4.1.3.27), encoded by BN50_RS01590 and BN50_RS13090.
- N-formyl-L-kynurenine + Water -> L-kynurenine + Formate + proton in the cytosol. N-Formyl-L-Kynurenine Amidohydrolase (EC 3.5.1.9), encoded by BN50_RS10745.
- Water + 3-hydroxy-L-kynurenine -> 3-hydroxyanthranilate + L-alanine in the cytosol. 3-Hydroxy-L-Kynurenine Hydrolase (EC 3.7.1.3), encoded by BN50_RS10755.

Genes: BN50_RS11395, BN50_RS09205, BN50_RS01740, BN50_RS15485, BN50_RS15440, BN50_RS10180, BN50_RS10380, BN50_RS07015, 1200351.3.2572_5.peg, 1200351.3.2569_2.peg, 1200351.3.310_1.peg, BN50_RS01590, BN50_RS13090, BN50_RS10745, BN50_RS10755, 1200351.3.2573_9.peg, 1200351.3.3066_6.peg, 1200351.3.3059_10.peg, 1200351.3.3065_11.peg, BN50_RS15570, BN50_RS15595